Biosynthesis of vancomycin group antibiotics in Anabaena cylindrica (strain ATCC 27899 / PCC 7122)
Subsystem of Path2Models BMID000000142405, a genome-scale metabolic model of Anabaena cylindrica (strain ATCC 27899 / PCC 7122). It holds 1 reaction and 2 genes.
The model assigns no subsystems; reactions are grouped by the KEGG pathway of their KEGG reaction, so a group may be only a fragment of its pathway. Arrows are two-way because the pipeline did not curate directions.

1. dTDPglucose 4,6-hydro-lyase (MNXR5009_i), EC 4.2.1.46
   H2O + dTDP-4-dehydro-6-deoxy-alpha-D-glucose <=> dTDP-alpha-D-glucose  (intracellular)
   Genes: Anacy_2845 or Anacy_3766